Pathway: Metabolic pathways - Physcomitrium patens (spreading earthmoss) (part 1 of 13)
KEGG pathway ppp01100
Organism: Physcomitrium patens (spreading earthmoss) (Eukaryotes > Plants > other Land plants > Mosses)
The steps and any description are KEGG's general ones. This genome's genes are matched to them by orthology.
Class: Pathway map

Fatty acid biosynthesis, elongation (module M00083, complete in this genome):
(1) Acetyl-[acyl-carrier protein] + Malonyl-[acyl-carrier protein] <=> Acetoacetyl-[acp]. Acetyl-[acyl-carrier protein] + Malonyl-[acyl-carrier protein] <=> Acetoacetyl-[acp] + CO2 + Acyl-carrier protein (R04355, EC 2.3.1.179). Catalysed by 3-oxoacyl-[acyl-carrier-protein] synthase II: 112277887, 112281478, 112281716, 112289566, 112289977, 112290212, 112290697, 112290879.
(2) Acetoacetyl-[acp] <=> (3R)-3-Hydroxybutanoyl-[acyl-carrier protein]. (3R)-3-Hydroxybutanoyl-[acyl-carrier protein] + NADP+ <=> Acetoacetyl-[acp] + NADPH + H+ (R04533, EC 1.1.1.100). Catalysed by 3-oxoacyl-[acyl-carrier protein] reductase: 112272853, 112295544.
(3) (3R)-3-Hydroxybutanoyl-[acyl-carrier protein] <=> But-2-enoyl-[acyl-carrier protein]. (3R)-3-Hydroxybutanoyl-[acyl-carrier protein] <=> But-2-enoyl-[acyl-carrier protein] + H2O (R04428, EC 4.2.1.59). Catalysed by 3-hydroxyacyl-[acyl-carrier-protein] dehydratase: 112276234, 112276754, 112291006.
(4) But-2-enoyl-[acyl-carrier protein] <=> Butyryl-[acp]. Butyryl-[acp] + NAD+ <=> But-2-enoyl-[acyl-carrier protein] + NADH + H+ (R04429, EC 1.3.1.9). Catalysed by enoyl-[acyl-carrier protein] reductase I: 112287039, 112292915. Alternatively: Butyryl-[acp] + NADP+ <=> But-2-enoyl-[acyl-carrier protein] + NADPH + H+ (R04430, EC 1.3.1.10, 1.3.1.-). Catalysed by enoyl-[acyl-carrier protein] reductase I: 112287039, 112292915; mitochondrial enoyl-[acyl-carrier protein] reductase / trans-2-enoyl-CoA reductase: 112274334, 112287087.
(5) Butyryl-[acp] + Malonyl-[acyl-carrier protein] <=> 3-Oxohexanoyl-[acp]. Butyryl-[acp] + Malonyl-[acyl-carrier protein] <=> 3-Oxohexanoyl-[acp] + CO2 + Acyl-carrier protein (R04952, EC 2.3.1.179). Catalysed by 3-oxoacyl-[acyl-carrier-protein] synthase II: 112277887, 112281478, 112281716, 112289566, 112289977, 112290212, 112290697, 112290879.
(6) 3-Oxohexanoyl-[acp] <=> (3R)-3-Hydroxyhexanoyl-[acyl-carrier protein]. (3R)-3-Hydroxyhexanoyl-[acyl-carrier protein] + NADP+ <=> 3-Oxohexanoyl-[acp] + NADPH + H+ (R04953, EC 1.1.1.100). Catalysed by 3-oxoacyl-[acyl-carrier protein] reductase: 112272853, 112295544.
(7) (3R)-3-Hydroxyhexanoyl-[acyl-carrier protein] <=> trans-Hex-2-enoyl-[acp]. (3R)-3-Hydroxyhexanoyl-[acyl-carrier protein] <=> trans-Hex-2-enoyl-[acp] + H2O (R04954, EC 4.2.1.59). Catalysed by 3-hydroxyacyl-[acyl-carrier-protein] dehydratase: 112276234, 112276754, 112291006.
(8) trans-Hex-2-enoyl-[acp] <=> Hexanoyl-[acp]. Hexanoyl-[acp] + NAD+ <=> trans-Hex-2-enoyl-[acp] + NADH + H+ (R04955, EC 1.3.1.9). Catalysed by enoyl-[acyl-carrier protein] reductase I: 112287039, 112292915. Alternatively: Hexanoyl-[acp] + NADP+ <=> trans-Hex-2-enoyl-[acp] + NADPH + H+ (R04956, EC 1.3.1.10, 1.3.1.-). Catalysed by enoyl-[acyl-carrier protein] reductase I: 112287039, 112292915; mitochondrial enoyl-[acyl-carrier protein] reductase / trans-2-enoyl-CoA reductase: 112274334, 112287087.
(9) Hexanoyl-[acp] + Malonyl-[acyl-carrier protein] <=> 3-Oxooctanoyl-[acp]. Hexanoyl-[acp] + Malonyl-[acyl-carrier protein] <=> 3-Oxooctanoyl-[acp] + CO2 + Acyl-carrier protein (R04957, EC 2.3.1.179). Catalysed by 3-oxoacyl-[acyl-carrier-protein] synthase II: 112277887, 112281478, 112281716, 112289566, 112289977, 112290212, 112290697, 112290879.
(10) 3-Oxooctanoyl-[acp] <=> (3R)-3-Hydroxyoctanoyl-[acyl-carrier protein]. (3R)-3-Hydroxyoctanoyl-[acyl-carrier protein] + NADP+ <=> 3-Oxooctanoyl-[acp] + NADPH + H+ (R04536, EC 1.1.1.100). Catalysed by 3-oxoacyl-[acyl-carrier protein] reductase: 112272853, 112295544.
(11) (3R)-3-Hydroxyoctanoyl-[acyl-carrier protein] <=> trans-Oct-2-enoyl-[acp]. (3R)-3-Hydroxyoctanoyl-[acyl-carrier protein] <=> trans-Oct-2-enoyl-[acp] + H2O (R04537, EC 4.2.1.59). Catalysed by 3-hydroxyacyl-[acyl-carrier-protein] dehydratase: 112276234, 112276754, 112291006.
(12) trans-Oct-2-enoyl-[acp] <=> Octanoyl-[acp]. Octanoyl-[acp] + NAD+ <=> trans-Oct-2-enoyl-[acp] + NADH + H+ (R04958, EC 1.3.1.9). Catalysed by enoyl-[acyl-carrier protein] reductase I: 112287039, 112292915. Alternatively: Octanoyl-[acp] + NADP+ <=> trans-Oct-2-enoyl-[acp] + NADPH + H+ (R04959, EC 1.3.1.10, 1.3.1.-). Catalysed by enoyl-[acyl-carrier protein] reductase I: 112287039, 112292915; mitochondrial enoyl-[acyl-carrier protein] reductase / trans-2-enoyl-CoA reductase: 112274334, 112287087.
(13) Octanoyl-[acp] + Malonyl-[acyl-carrier protein] <=> 3-Oxodecanoyl-[acp]. Octanoyl-[acp] + Malonyl-[acyl-carrier protein] <=> 3-Oxodecanoyl-[acp] + CO2 + Acyl-carrier protein (R04960, EC 2.3.1.179). Catalysed by 3-oxoacyl-[acyl-carrier-protein] synthase II: 112277887, 112281478, 112281716, 112289566, 112289977, 112290212, 112290697, 112290879.
(14) 3-Oxodecanoyl-[acp] <=> (3R)-3-Hydroxydecanoyl-[acyl-carrier protein]. (3R)-3-Hydroxydecanoyl-[acyl-carrier protein] + NADP+ <=> 3-Oxodecanoyl-[acp] + NADPH (R04534, EC 1.1.1.100). Catalysed by 3-oxoacyl-[acyl-carrier protein] reductase: 112272853, 112295544.
(15) (3R)-3-Hydroxydecanoyl-[acyl-carrier protein] <=> trans-Dec-2-enoyl-[acp]. (3R)-3-Hydroxydecanoyl-[acyl-carrier protein] <=> trans-Dec-2-enoyl-[acp] + H2O (R04535, EC 4.2.1.59). Catalysed by 3-hydroxyacyl-[acyl-carrier-protein] dehydratase: 112276234, 112276754, 112291006.
(16) trans-Dec-2-enoyl-[acp] <=> Decanoyl-[acp]. Decanoyl-[acp] + NAD+ <=> trans-Dec-2-enoyl-[acp] + NADH + H+ (R04961, EC 1.3.1.9). Catalysed by enoyl-[acyl-carrier protein] reductase I: 112287039, 112292915. Alternatively: Decanoyl-[acp] + NADP+ <=> trans-Dec-2-enoyl-[acp] + NADPH + H+ (R04962, EC 1.3.1.10, 1.3.1.-). Catalysed by enoyl-[acyl-carrier protein] reductase I: 112287039, 112292915; mitochondrial enoyl-[acyl-carrier protein] reductase / trans-2-enoyl-CoA reductase: 112274334, 112287087.
(17) Decanoyl-[acp] + Malonyl-[acyl-carrier protein] <=> 3-Oxododecanoyl-[acp]. Decanoyl-[acp] + Malonyl-[acyl-carrier protein] <=> 3-Oxododecanoyl-[acp] + CO2 + Acyl-carrier protein (R04963, EC 2.3.1.179). Catalysed by 3-oxoacyl-[acyl-carrier-protein] synthase II: 112277887, 112281478, 112281716, 112289566, 112289977, 112290212, 112290697, 112290879.
(18) 3-Oxododecanoyl-[acp] <=> (3R)-3-Hydroxydodecanoyl-[acyl-carrier protein]. (3R)-3-Hydroxydodecanoyl-[acyl-carrier protein] + NADP+ <=> 3-Oxododecanoyl-[acp] + NADPH + H+ (R04964, EC 1.1.1.100). Catalysed by 3-oxoacyl-[acyl-carrier protein] reductase: 112272853, 112295544.
(19) (3R)-3-Hydroxydodecanoyl-[acyl-carrier protein] <=> trans-Dodec-2-enoyl-[acp]. (3R)-3-Hydroxydodecanoyl-[acyl-carrier protein] <=> trans-Dodec-2-enoyl-[acp] + H2O (R04965, EC 4.2.1.59). Catalysed by 3-hydroxyacyl-[acyl-carrier-protein] dehydratase: 112276234, 112276754, 112291006.
(20) trans-Dodec-2-enoyl-[acp] <=> Dodecanoyl-[acyl-carrier protein]. Dodecanoyl-[acyl-carrier protein] + NAD+ <=> trans-Dodec-2-enoyl-[acp] + NADH + H+ (R04724, EC 1.3.1.9). Catalysed by enoyl-[acyl-carrier protein] reductase I: 112287039, 112292915. Alternatively: Dodecanoyl-[acyl-carrier protein] + NADP+ <=> trans-Dodec-2-enoyl-[acp] + NADPH + H+ (R04725, EC 1.3.1.10, 1.3.1.-). Catalysed by enoyl-[acyl-carrier protein] reductase I: 112287039, 112292915; mitochondrial enoyl-[acyl-carrier protein] reductase / trans-2-enoyl-CoA reductase: 112274334, 112287087.
(21) Dodecanoyl-[acyl-carrier protein] + Malonyl-[acyl-carrier protein] <=> 3-Oxotetradecanoyl-[acp]. Dodecanoyl-[acyl-carrier protein] + Malonyl-[acyl-carrier protein] <=> 3-Oxotetradecanoyl-[acp] + CO2 + Acyl-carrier protein (R04726, EC 2.3.1.179). Catalysed by 3-oxoacyl-[acyl-carrier-protein] synthase II: 112277887, 112281478, 112281716, 112289566, 112289977, 112290212, 112290697, 112290879.
(22) 3-Oxotetradecanoyl-[acp] <=> (3R)-3-Hydroxytetradecanoyl-[acyl-carrier protein]. (3R)-3-Hydroxytetradecanoyl-[acyl-carrier protein] + NADP+ <=> 3-Oxotetradecanoyl-[acp] + NADPH + H+ (R04566, EC 1.1.1.100). Catalysed by 3-oxoacyl-[acyl-carrier protein] reductase: 112272853, 112295544.
(23) (3R)-3-Hydroxytetradecanoyl-[acyl-carrier protein] <=> trans-Tetradec-2-enoyl-[acp]. (3R)-3-Hydroxytetradecanoyl-[acyl-carrier protein] <=> trans-Tetradec-2-enoyl-[acp] + H2O (R04568, EC 4.2.1.59). Catalysed by 3-hydroxyacyl-[acyl-carrier-protein] dehydratase: 112276234, 112276754, 112291006.
(24) trans-Tetradec-2-enoyl-[acp] <=> Tetradecanoyl-[acp]. Tetradecanoyl-[acp] + NAD+ <=> trans-Tetradec-2-enoyl-[acp] + NADH + H+ (R04966, EC 1.3.1.9). Catalysed by enoyl-[acyl-carrier protein] reductase I: 112287039, 112292915. Alternatively: Tetradecanoyl-[acp] + NADP+ <=> trans-Tetradec-2-enoyl-[acp] + NADPH + H+ (R04967, EC 1.3.1.10, 1.3.1.-). Catalysed by enoyl-[acyl-carrier protein] reductase I: 112287039, 112292915; mitochondrial enoyl-[acyl-carrier protein] reductase / trans-2-enoyl-CoA reductase: 112274334, 112287087.
(25) Tetradecanoyl-[acp] + Malonyl-[acyl-carrier protein] <=> 3-Oxohexadecanoyl-[acp]. Tetradecanoyl-[acp] + Malonyl-[acyl-carrier protein] <=> 3-Oxohexadecanoyl-[acp] + CO2 + Acyl-carrier protein (R04968, EC 2.3.1.179). Catalysed by 3-oxoacyl-[acyl-carrier-protein] synthase II: 112277887, 112281478, 112281716, 112289566, 112289977, 112290212, 112290697, 112290879.
(26) 3-Oxohexadecanoyl-[acp] <=> (3R)-3-Hydroxypalmitoyl-[acyl-carrier protein]. (3R)-3-Hydroxypalmitoyl-[acyl-carrier protein] + NADP+ <=> 3-Oxohexadecanoyl-[acp] + NADPH + H+ (R04543, EC 1.1.1.100). Catalysed by 3-oxoacyl-[acyl-carrier protein] reductase: 112272853, 112295544.
(27) (3R)-3-Hydroxypalmitoyl-[acyl-carrier protein] <=> trans-Hexadec-2-enoyl-[acp]. (3R)-3-Hydroxypalmitoyl-[acyl-carrier protein] <=> trans-Hexadec-2-enoyl-[acp] + H2O (R04544, EC 4.2.1.59). Catalysed by 3-hydroxyacyl-[acyl-carrier-protein] dehydratase: 112276234, 112276754, 112291006.
(28) trans-Hexadec-2-enoyl-[acp] <=> Hexadecanoyl-[acp]. Hexadecanoyl-[acp] + NAD+ <=> trans-Hexadec-2-enoyl-[acp] + NADH + H+ (R04969, EC 1.3.1.9). Catalysed by enoyl-[acyl-carrier protein] reductase I: 112287039, 112292915. Alternatively: Hexadecanoyl-[acp] + NADP+ <=> trans-Hexadec-2-enoyl-[acp] + NADPH + H+ (R04970, EC 1.3.1.10, 1.3.1.-). Catalysed by enoyl-[acyl-carrier protein] reductase I: 112287039, 112292915; mitochondrial enoyl-[acyl-carrier protein] reductase / trans-2-enoyl-CoA reductase: 112274334, 112287087.

beta-Oxidation (module M00087, complete in this genome):
(1) Palmitoyl-CoA <=> trans-Hexadec-2-enoyl-CoA. Palmitoyl-CoA + FAD <=> trans-Hexadec-2-enoyl-CoA + FADH2 (R01279, EC 1.3.3.6, 1.3.8.7). Catalysed by acyl-CoA oxidase: 112277804, 112280398, 112282447, 112283942, 112288099, 112290726, 112291573; acyl-CoA dehydrogenase: 112275099, 112295055.
(2) trans-Hexadec-2-enoyl-CoA <=> (S)-3-Hydroxyhexadecanoyl-CoA. (S)-3-Hydroxyhexadecanoyl-CoA <=> trans-Hexadec-2-enoyl-CoA + H2O (R04738, EC 4.2.1.17). Catalysed by enoyl-CoA hydratase: 112285333; enoyl-CoA hydratase: 112286081; enoyl-CoA hydratase/3-hydroxyacyl-CoA dehydrogenase: 112278701, 112282516, 112284966.
(3) (S)-3-Hydroxyhexadecanoyl-CoA <=> 3-Oxopalmitoyl-CoA. (S)-3-Hydroxyhexadecanoyl-CoA + NAD+ <=> 3-Oxopalmitoyl-CoA + NADH + H+ (R04737, EC 1.1.1.211, 1.1.1.35). Catalysed by enoyl-CoA hydratase/3-hydroxyacyl-CoA dehydrogenase: 112278701, 112282516, 112284966.
(4) 3-Oxopalmitoyl-CoA <=> Tetradecanoyl-CoA + Acetyl-CoA. Tetradecanoyl-CoA + Acetyl-CoA <=> CoA + 3-Oxopalmitoyl-CoA (R03991, EC 2.3.1.16). Catalysed by acetyl-CoA acyltransferase 1: 112280679, 112287303.
(5) Tetradecanoyl-CoA <=> trans-Tetradec-2-enoyl-CoA. Tetradecanoyl-CoA + FAD <=> trans-Tetradec-2-enoyl-CoA + FADH2 (R03990, EC 1.3.3.6, 1.3.8.7). Catalysed by acyl-CoA oxidase: 112277804, 112280398, 112282447, 112283942, 112288099, 112290726, 112291573; acyl-CoA dehydrogenase: 112275099, 112295055.
(6) trans-Tetradec-2-enoyl-CoA <=> (S)-3-Hydroxytetradecanoyl-CoA. (S)-3-Hydroxytetradecanoyl-CoA <=> trans-Tetradec-2-enoyl-CoA + H2O (R04740, EC 4.2.1.17). Catalysed by enoyl-CoA hydratase: 112285333; enoyl-CoA hydratase: 112286081; enoyl-CoA hydratase/3-hydroxyacyl-CoA dehydrogenase: 112278701, 112282516, 112284966.
(7) (S)-3-Hydroxytetradecanoyl-CoA <=> 3-Oxotetradecanoyl-CoA. (S)-3-Hydroxytetradecanoyl-CoA + NAD+ <=> 3-Oxotetradecanoyl-CoA + NADH (R04739, EC 1.1.1.211, 1.1.1.35). Catalysed by enoyl-CoA hydratase/3-hydroxyacyl-CoA dehydrogenase: 112278701, 112282516, 112284966.
(8) 3-Oxotetradecanoyl-CoA <=> Lauroyl-CoA + Acetyl-CoA. Lauroyl-CoA + Acetyl-CoA <=> CoA + 3-Oxotetradecanoyl-CoA (R03858, EC 2.3.1.16). Catalysed by acetyl-CoA acyltransferase 1: 112280679, 112287303.
(9) Lauroyl-CoA <=> 2-trans-Dodecenoyl-CoA. Lauroyl-CoA + FAD <=> 2-trans-Dodecenoyl-CoA + FADH2 (R03857, EC 1.3.3.6, 1.3.8.7). Catalysed by acyl-CoA oxidase: 112277804, 112280398, 112282447, 112283942, 112288099, 112290726, 112291573; acyl-CoA dehydrogenase: 112275099, 112295055.
(10) 2-trans-Dodecenoyl-CoA <=> (S)-3-Hydroxydodecanoyl-CoA. (S)-3-Hydroxydodecanoyl-CoA <=> 2-trans-Dodecenoyl-CoA + H2O (R04170, EC 4.2.1.17). Catalysed by enoyl-CoA hydratase: 112285333; enoyl-CoA hydratase: 112286081; enoyl-CoA hydratase/3-hydroxyacyl-CoA dehydrogenase: 112278701, 112282516, 112284966.
(11) (S)-3-Hydroxydodecanoyl-CoA <=> 3-Oxododecanoyl-CoA. (S)-3-Hydroxydodecanoyl-CoA + NAD+ <=> 3-Oxododecanoyl-CoA + NADH + H+ (R04741, EC 1.1.1.211, 1.1.1.35). Catalysed by enoyl-CoA hydratase/3-hydroxyacyl-CoA dehydrogenase: 112278701, 112282516, 112284966.
(12) 3-Oxododecanoyl-CoA <=> Decanoyl-CoA + Acetyl-CoA. Decanoyl-CoA + Acetyl-CoA <=> CoA + 3-Oxododecanoyl-CoA (R04742, EC 2.3.1.16). Catalysed by acetyl-CoA acyltransferase 1: 112280679, 112287303.
(13) Decanoyl-CoA <=> trans-Dec-2-enoyl-CoA. Decanoyl-CoA + FAD <=> trans-Dec-2-enoyl-CoA + FADH2 (R04754, EC 1.3.3.6, 1.3.8.7). Catalysed by acyl-CoA oxidase: 112277804, 112280398, 112282447, 112283942, 112288099, 112290726, 112291573; acyl-CoA dehydrogenase: 112275099, 112295055.
(14) trans-Dec-2-enoyl-CoA <=> (S)-Hydroxydecanoyl-CoA. (S)-Hydroxydecanoyl-CoA <=> trans-Dec-2-enoyl-CoA + H2O (R04744, EC 4.2.1.17). Catalysed by enoyl-CoA hydratase: 112285333; enoyl-CoA hydratase: 112286081; enoyl-CoA hydratase/3-hydroxyacyl-CoA dehydrogenase: 112278701, 112282516, 112284966.
(15) (S)-Hydroxydecanoyl-CoA <=> 3-Oxodecanoyl-CoA. (S)-Hydroxydecanoyl-CoA + NAD+ <=> 3-Oxodecanoyl-CoA + NADH + H+ (R04743, EC 1.1.1.211, 1.1.1.35). Catalysed by enoyl-CoA hydratase/3-hydroxyacyl-CoA dehydrogenase: 112278701, 112282516, 112284966.
(16) 3-Oxodecanoyl-CoA <=> Octanoyl-CoA + Acetyl-CoA. Octanoyl-CoA + Acetyl-CoA <=> CoA + 3-Oxodecanoyl-CoA (R03778, EC 2.3.1.16). Catalysed by acetyl-CoA acyltransferase 1: 112280679, 112287303.
(17) Octanoyl-CoA <=> trans-Oct-2-enoyl-CoA. Octanoyl-CoA + FAD <=> trans-Oct-2-enoyl-CoA + FADH2 (R03777, EC 1.3.3.6, 1.3.8.7). Catalysed by acyl-CoA oxidase: 112277804, 112280398, 112282447, 112283942, 112288099, 112290726, 112291573; acyl-CoA dehydrogenase: 112275099, 112295055.
(18) trans-Oct-2-enoyl-CoA <=> (S)-3-Hydroxyoctanoyl-CoA. (S)-3-Hydroxyoctanoyl-CoA <=> trans-Oct-2-enoyl-CoA + H2O (R04746, EC 4.2.1.17). Catalysed by enoyl-CoA hydratase: 112285333; enoyl-CoA hydratase: 112286081; enoyl-CoA hydratase/3-hydroxyacyl-CoA dehydrogenase: 112278701, 112282516, 112284966.
(19) (S)-3-Hydroxyoctanoyl-CoA <=> 3-Oxooctanoyl-CoA. (S)-3-Hydroxyoctanoyl-CoA + NAD+ <=> 3-Oxooctanoyl-CoA + NADH + H+ (R04745, EC 1.1.1.211, 1.1.1.35). Catalysed by enoyl-CoA hydratase/3-hydroxyacyl-CoA dehydrogenase: 112278701, 112282516, 112284966.
(20) 3-Oxooctanoyl-CoA <=> Hexanoyl-CoA + Acetyl-CoA. Hexanoyl-CoA + Acetyl-CoA <=> CoA + 3-Oxooctanoyl-CoA (R04747, EC 2.3.1.16). Catalysed by acetyl-CoA acyltransferase 1: 112280679, 112287303.
(21) Hexanoyl-CoA <=> trans-Hex-2-enoyl-CoA. Hexanoyl-CoA + FAD <=> trans-Hex-2-enoyl-CoA + FADH2 (R04751, EC 1.3.3.6, 1.3.8.7). Catalysed by acyl-CoA oxidase: 112277804, 112280398, 112282447, 112283942, 112288099, 112290726, 112291573; acyl-CoA dehydrogenase: 112275099, 112295055.
(22) trans-Hex-2-enoyl-CoA <=> (S)-Hydroxyhexanoyl-CoA. (S)-Hydroxyhexanoyl-CoA <=> trans-Hex-2-enoyl-CoA + H2O (R04749, EC 4.2.1.17). Catalysed by enoyl-CoA hydratase: 112285333; enoyl-CoA hydratase: 112286081; enoyl-CoA hydratase/3-hydroxyacyl-CoA dehydrogenase: 112278701, 112282516, 112284966.
(23) (S)-Hydroxyhexanoyl-CoA <=> 3-Oxohexanoyl-CoA. (S)-Hydroxyhexanoyl-CoA + NAD+ <=> 3-Oxohexanoyl-CoA + NADH + H+ (R04748, EC 1.1.1.211, 1.1.1.35). Catalysed by enoyl-CoA hydratase/3-hydroxyacyl-CoA dehydrogenase: 112278701, 112282516, 112284966.
(24) 3-Oxohexanoyl-CoA <=> Butanoyl-CoA + Acetyl-CoA. Acetyl-CoA + Butanoyl-CoA <=> CoA + 3-Oxohexanoyl-CoA (R01177, EC 2.3.1.16, 2.3.1.9). Catalysed by acetyl-CoA C-acetyltransferase: 112281670, 112284731; acetyl-CoA acyltransferase 1: 112280679, 112287303.
(25) Butanoyl-CoA <=> Crotonoyl-CoA. Butanoyl-CoA + FAD <=> FADH2 + Crotonoyl-CoA (R01175, EC 1.3.3.6, 1.3.8.7). Catalysed by acyl-CoA oxidase: 112277804, 112280398, 112282447, 112283942, 112288099, 112290726, 112291573; acyl-CoA dehydrogenase: 112275099, 112295055.
(26) Crotonoyl-CoA <=> (S)-3-Hydroxybutanoyl-CoA. (S)-3-Hydroxybutanoyl-CoA <=> Crotonoyl-CoA + H2O (R03026, EC 4.2.1.17). Catalysed by enoyl-CoA hydratase: 112285333; enoyl-CoA hydratase: 112286081; enoyl-CoA hydratase/3-hydroxyacyl-CoA dehydrogenase: 112278701, 112282516, 112284966.
(27) (S)-3-Hydroxybutanoyl-CoA <=> Acetoacetyl-CoA. (S)-3-Hydroxybutanoyl-CoA + NAD+ <=> Acetoacetyl-CoA + NADH + H+ (R01975, EC 1.1.1.35). Catalysed by enoyl-CoA hydratase/3-hydroxyacyl-CoA dehydrogenase: 112278701, 112282516, 112284966.
(28) Acetoacetyl-CoA <=> Acetyl-CoA. 2 Acetyl-CoA <=> CoA + Acetoacetyl-CoA (R00238, EC 2.3.1.16, 2.3.1.9). Catalysed by acetyl-CoA C-acetyltransferase: 112281670, 112284731; acetyl-CoA acyltransferase 1: 112280679, 112287303.

Phytosterol biosynthesis, squalene 2,3-epoxide => campesterol/sitosterol (module M00917, complete in this genome):
(1) (S)-2,3-Epoxysqualene <=> Cycloartenol (R03200, EC 5.4.99.8). Catalysed by cycloartenol synthase: 112295262.
(2) Cycloartenol <=> 24-Methylidenecycloartanol. Cycloartenol + S-Adenosyl-L-methionine <=> 24-Methylidenecycloartanol + S-Adenosyl-L-homocysteine (R07481, EC 2.1.1.41). Catalysed by sterol 24-C-methyltransferase: 112291818.
(3) 24-Methylidenecycloartanol <=> 3beta-Hydroxy-4beta,14alpha-dimethyl-9beta,19-cyclo-5alpha-ergost-24(24(1))-en-4alpha-carboxylate. 24-Methylidenecycloartanol + 6 Ferrocytochrome b5 + 3 Oxygen + 6 H+ <=> 3beta-Hydroxy-4beta,14alpha-dimethyl-9beta,19-cyclo-5alpha-ergost-24(24(1))-en-4alpha-carboxylate + 6 Ferricytochrome b5 + 4 H2O (R12377, EC 1.14.18.10). Catalysed by plant 4,4-dimethylsterol C-4alpha-methyl-monooxygenase: 112279680, 112281769.
(4) 3beta-Hydroxy-4beta,14alpha-dimethyl-9beta,19-cyclo-5alpha-ergost-24(24(1))-en-4alpha-carboxylate <=> Cycloeucalenone. 3beta-Hydroxy-4beta,14alpha-dimethyl-9beta,19-cyclo-5alpha-ergost-24(24(1))-en-4alpha-carboxylate + NAD+ <=> Cycloeucalenone + NADH + CO2 + H+ (R12371, EC 1.1.1.418). Catalysed by plant 3beta-hydroxysteroid-4alpha-carboxylate 3-dehydrogenase: 112282407.
(5) Cycloeucalenone <=> Cycloeucalenol. Reaction R12399. No gene is listed for this step.
(6) Cycloeucalenol <=> Obtusifoliol (R03775, EC 5.5.1.9). Catalysed by cycloeucalenol cycloisomerase: 112291331.
(7) Obtusifoliol <=> 4alpha-Methyl-5alpha-ergosta-8,14,24(28)-trien-3beta-ol. Obtusifoliol + 3 [Reduced NADPH---hemoprotein reductase] + 3 Oxygen <=> 4alpha-Methyl-5alpha-ergosta-8,14,24(28)-trien-3beta-ol + Formate + 3 [Oxidized NADPH---hemoprotein reductase] + 4 H2O (R05731, EC 1.14.14.154). Catalysed by sterol 14alpha-demethylase: 112285583.
(8) 4alpha-Methyl-5alpha-ergosta-8,14,24(28)-trien-3beta-ol <=> 4alpha-Methylfecosterol. 4alpha-Methyl-5alpha-ergosta-8,14,24(28)-trien-3beta-ol + NADPH + H+ <=> 4alpha-Methylfecosterol + NADP+ (R07483, EC 1.3.1.70). Catalysed by Delta14-sterol reductase: 112293662.
(9) 4alpha-Methylfecosterol <=> 24-Methylenelophenol (R07484, EC 5.3.3.5). Catalysed by cholestenol Delta-isomerase: 112286824.
(10) 24-Methylenelophenol <=> 24-Ethylidenelophenol. S-Adenosyl-L-methionine + 24-Methylenelophenol <=> S-Adenosyl-L-homocysteine + 24-Ethylidenelophenol (R05776, EC 2.1.1.143). Catalysed by 24-methylenesterol C-methyltransferase: 112289795, 112294107, 112294817.
(11) 24-Ethylidenelophenol <=> 4alpha-Carboxy-stigmasta-7,24(24(1))-dien-3beta-ol. 24-Ethylidenelophenol + 6 Ferrocytochrome b5 + 3 Oxygen + 6 H+ <=> 4alpha-Carboxy-stigmasta-7,24(24(1))-dien-3beta-ol + 6 Ferricytochrome b5 + 4 H2O (R12379, EC 1.14.18.11). Catalysed by plant 4alpha-monomethylsterol monooxygenase: 112285210, 112288272.
(12) 4alpha-Carboxy-stigmasta-7,24(24(1))-dien-3beta-ol <=> Avenastenone. 4alpha-Carboxy-stigmasta-7,24(24(1))-dien-3beta-ol + NAD+ <=> Avenastenone + NADH + CO2 + H+ (R12376, EC 1.1.1.418). Catalysed by plant 3beta-hydroxysteroid-4alpha-carboxylate 3-dehydrogenase: 112282407.
(13) Avenastenone <=> Delta7-Avenasterol. Reaction R12401. No gene is listed for this step.
(14) Delta7-Avenasterol <=> 5-Dehydroavenasterol. Delta7-Avenasterol + 2 Ferrocytochrome b5 + Oxygen + 2 H+ <=> 5-Dehydroavenasterol + 2 Ferricytochrome b5 + 2 H2O (R07486, EC 1.14.19.20). Catalysed by Delta7-sterol 5-desaturase: 112288804.
(15) 5-Dehydroavenasterol <=> Isofucosterol (R07487, EC 1.3.1.21). Catalysed by 7-dehydrocholesterol reductase: 112276736, 112293214.
(16) Isofucosterol <=> beta-Sitosterol. Isofucosterol + NADPH + H+ <=> beta-Sitosterol + NADP+ (R07488, EC 1.3.1.-). Catalysed by Delta24-sterol reductase: 112284728, 112288350.
(17) From the product of step 9: 24-Methylenelophenol <=> 3beta-Hydroxyergosta-7,24(24(1))-dien-4alpha-carboxylate. 24-Methylenelophenol + 6 Ferrocytochrome b5 + 3 Oxygen + 6 H+ <=> 3beta-Hydroxyergosta-7,24(24(1))-dien-4alpha-carboxylate + 6 Ferricytochrome b5 + 4 H2O (R12378, EC 1.14.18.11). Catalysed by plant 4alpha-monomethylsterol monooxygenase: 112285210, 112288272.
(18) 3beta-Hydroxyergosta-7,24(24(1))-dien-4alpha-carboxylate <=> Episterone. 3beta-Hydroxyergosta-7,24(24(1))-dien-4alpha-carboxylate + NAD+ <=> Episterone + NADH + CO2 + H+ (R12375, EC 1.1.1.418). Catalysed by plant 3beta-hydroxysteroid-4alpha-carboxylate 3-dehydrogenase: 112282407.
(19) Episterone <=> Episterol. Reaction R12400. No gene is listed for this step.
(20) Episterol <=> 5-Dehydroepisterol. Episterol + 2 Ferrocytochrome b5 + Oxygen + 2 H+ <=> 5-Dehydroepisterol + 2 Ferricytochrome b5 + 2 H2O (R07491, EC 1.14.19.20). Catalysed by Delta7-sterol 5-desaturase: 112288804.
(21) 5-Dehydroepisterol <=> 24-Methylenecholesterol (R07492, EC 1.3.1.21). Catalysed by 7-dehydrocholesterol reductase: 112276736, 112293214.
(22) 24-Methylenecholesterol <=> Campesterol. 24-Methylenecholesterol + NADPH + H+ <=> Campesterol + NADP+ (R07493, EC 1.3.1.-). Catalysed by Delta24-sterol reductase: 112284728, 112288350.

Jasmonic acid biosynthesis (module M00113, complete in this genome):
(1) (9Z,12Z,15Z)-Octadecatrienoic acid <=> 13(S)-HPOT. (9Z,12Z,15Z)-Octadecatrienoic acid + Oxygen <=> 13(S)-HPOT (R07869, EC 1.13.11.12). Catalysed by lipoxygenase: 112289962, 112292631, 112292632, 112292633, 112292817.
(2) 13(S)-HPOT <=> (9Z,15Z)-(13S)-12,13-Epoxyoctadeca-9,11,15-trienoic acid. 13(S)-HPOT <=> (9Z,15Z)-(13S)-12,13-Epoxyoctadeca-9,11,15-trienoic acid + H2O (R07863, EC 4.2.1.92). Catalysed by hydroperoxide dehydratase: 112280636, 112284722.
(3) (9Z,15Z)-(13S)-12,13-Epoxyoctadeca-9,11,15-trienoic acid <=> (9S,13S,15Z)-12-Oxophyto-10,15-dienoate (R03402, EC 5.3.99.6). Catalysed by allene oxide cyclase: 112274177, 112280616, 112281962, 112282144, 112284572.
(4) (9S,13S,15Z)-12-Oxophyto-10,15-dienoate <=> (9S,13S,15Z)-12-Oxo-10,11-dihydrophyto-15-enoate. (9S,13S,15Z)-12-Oxo-10,11-dihydrophyto-15-enoate + NADP+ <=> (9S,13S,15Z)-12-Oxophyto-10,15-dienoate + NADPH + H+ (R03401, EC 1.3.1.42). Catalysed by 12-oxophytodienoic acid reductase: 112273073, 112273530, 112277486, 112280418, 112281000, 112282381, 112285305, 112286022.
(5) (9S,13S,15Z)-12-Oxo-10,11-dihydrophyto-15-enoate <=> OPC8-CoA. ATP + (9S,13S,15Z)-12-Oxo-10,11-dihydrophyto-15-enoate + CoA <=> AMP + Diphosphate + OPC8-CoA (R07887, EC 6.2.1.-). Catalysed by OPC-8:0 CoA ligase 1: 112275147.
(6) OPC8-CoA <=> trans-2-Enoyl-OPC8-CoA. OPC8-CoA + FAD <=> trans-2-Enoyl-OPC8-CoA + FADH2 (R07888, EC 1.3.3.6). Catalysed by acyl-CoA oxidase: 112277804, 112280398, 112282447, 112283942, 112288099, 112290726, 112291573.
(7) trans-2-Enoyl-OPC8-CoA => 3-Oxo-OPC8-CoA. 3-Hydroxy-OPC8-CoA <=> trans-2-Enoyl-OPC8-CoA + H2O (R07889, EC 4.2.1.17). Catalysed by enoyl-CoA hydratase/3-hydroxyacyl-CoA dehydrogenase: 112278701, 112282516, 112284966. Alternatively: 3-Hydroxy-OPC8-CoA + NAD+ <=> 3-Oxo-OPC8-CoA + NADH + H+ (R07890, EC 1.1.1.211, 1.1.1.35). Catalysed by enoyl-CoA hydratase/3-hydroxyacyl-CoA dehydrogenase: 112278701, 112282516, 112284966.
(8) 3-Oxo-OPC8-CoA <=> OPC6-CoA. OPC6-CoA + Acetyl-CoA <=> CoA + 3-Oxo-OPC8-CoA (R07891, EC 2.3.1.16). Catalysed by acetyl-CoA acyltransferase 1: 112280679, 112287303.
(9) OPC6-CoA <=> trans-2-Enoyl-OPC6-CoA. OPC6-CoA + FAD <=> trans-2-Enoyl-OPC6-CoA + FADH2 (R07892, EC 1.3.3.6). Catalysed by acyl-CoA oxidase: 112277804, 112280398, 112282447, 112283942, 112288099, 112290726, 112291573.
(10) trans-2-Enoyl-OPC6-CoA => 3-Oxo-OPC6-CoA. 3-Hydroxy-OPC6-CoA <=> trans-2-Enoyl-OPC6-CoA + H2O (R07893, EC 4.2.1.17). Catalysed by enoyl-CoA hydratase/3-hydroxyacyl-CoA dehydrogenase: 112278701, 112282516, 112284966. Alternatively: 3-Hydroxy-OPC6-CoA + NAD+ <=> 3-Oxo-OPC6-CoA + NADH + H+ (R07894, EC 1.1.1.211, 1.1.1.35). Catalysed by enoyl-CoA hydratase/3-hydroxyacyl-CoA dehydrogenase: 112278701, 112282516, 112284966.
(11) 3-Oxo-OPC6-CoA <=> OPC4-CoA. OPC4-CoA + Acetyl-CoA <=> CoA + 3-Oxo-OPC6-CoA (R07895, EC 2.3.1.16). Catalysed by acetyl-CoA acyltransferase 1: 112280679, 112287303.
(12) OPC4-CoA <=> trans-2-Enoyl-OPC4-CoA. OPC4-CoA + FAD <=> trans-2-Enoyl-OPC4-CoA + FADH2 (R07896, EC 1.3.3.6). Catalysed by acyl-CoA oxidase: 112277804, 112280398, 112282447, 112283942, 112288099, 112290726, 112291573.
(13) trans-2-Enoyl-OPC4-CoA => 3-Oxo-OPC4-CoA. 3-Hydroxy-OPC4-CoA <=> trans-2-Enoyl-OPC4-CoA + H2O (R07897, EC 4.2.1.17). Catalysed by enoyl-CoA hydratase/3-hydroxyacyl-CoA dehydrogenase: 112278701, 112282516, 112284966. Alternatively: 3-Hydroxy-OPC4-CoA + NAD+ <=> 3-Oxo-OPC4-CoA + NADH + H+ (R07898, EC 1.1.1.211, 1.1.1.35). Catalysed by enoyl-CoA hydratase/3-hydroxyacyl-CoA dehydrogenase: 112278701, 112282516, 112284966.
(14) 3-Oxo-OPC4-CoA <=> (+)-7-Isojasmonic acid CoA. (+)-7-Isojasmonic acid CoA + Acetyl-CoA <=> CoA + 3-Oxo-OPC4-CoA (R07899, EC 2.3.1.16). Catalysed by acetyl-CoA acyltransferase 1: 112280679, 112287303.
(15) (+)-7-Isojasmonic acid CoA <=> (+)-7-Isojasmonic acid. Reaction R07902. No gene is listed for this step.

N-glycan precursor biosynthesis (module M00055, complete in this genome):
(1) Dolichyl phosphate <=> N-Acetyl-D-glucosaminyldiphosphodolichol. UDP-N-acetyl-alpha-D-glucosamine + Dolichyl phosphate <=> UMP + N-Acetyl-D-glucosaminyldiphosphodolichol (R05969, EC 2.7.8.15). Catalysed by UDP-N-acetylglucosamine--dolichyl-phosphate N-acetylglucosaminephosphotransferase: 112279140.
(2) N-Acetyl-D-glucosaminyldiphosphodolichol <=> N,N'-Chitobiosyldiphosphodolichol. UDP-N-acetyl-D-glucosamine + N-Acetyl-D-glucosaminyldiphosphodolichol <=> UDP + N,N'-Chitobiosyldiphosphodolichol (R05970, EC 2.4.1.141). Catalysed by beta-1,4-N-acetylglucosaminyltransferase: 112289050; beta-1,4-N-acetylglucosaminyltransferase: 112293228.
(3) N,N'-Chitobiosyldiphosphodolichol <=> (GlcNAc)2 (Man)1 (PP-Dol)1. GDP-D-mannose + N,N'-Chitobiosyldiphosphodolichol <=> GDP + G00003 (R05972, EC 2.4.1.142). Catalysed by beta-1,4-mannosyltransferase: 112275208.
(4) (GlcNAc)2 (Man)1 (PP-Dol)1 <=> (GlcNAc)2 (Man)2 (PP-Dol)1. GDP-D-mannose + G00003 <=> GDP + G00004 (R05973, EC 2.4.1.132). Catalysed by alpha-1,3/alpha-1,6-mannosyltransferase: 112289303.
(5) (GlcNAc)2 (Man)2 (PP-Dol)1 <=> (GlcNAc)2 (Man)3 (PP-Dol)1. GDP-D-mannose + G00004 <=> GDP + G00005 (R06238, EC 2.4.1.257). Catalysed by alpha-1,3/alpha-1,6-mannosyltransferase: 112289303.
(6) (GlcNAc)2 (Man)3 (PP-Dol)1 <=> (GlcNAc)2 (Man)4 (PP-Dol)1. G00005 + GDP-D-mannose <=> G10526 + GDP (R06127, EC 2.4.1.131). Catalysed by alpha-1,2-mannosyltransferase: 112290918.
(7) (GlcNAc)2 (Man)4 (PP-Dol)1 <=> (GlcNAc)2 (Man)5 (PP-Dol)1. G10526 + GDP-D-mannose <=> G00006 + GDP (R06128, EC 2.4.1.131). Catalysed by alpha-1,2-mannosyltransferase: 112290918.
(8) (GlcNAc)2 (Man)5 (PP-Dol)1 <=> (GlcNAc)2 (Man)6 (PP-Dol)1. Dolichyl phosphate D-mannose + G00006 <=> Dolichyl phosphate + G10595 (R06258, EC 2.4.1.258). Catalysed by alpha-1,3-mannosyltransferase: 112287567.
